One subsystem of Sinorhizobium meliloti 1021 (ModelSEED/ProjectNotebooks), a genome-scale metabolic model of Sinorhizobium meliloti 1021: 15 reactions and 15 genes.
The model file names no subsystems; reactions are grouped by the subsystem or pathway that their identifiers have in BiGG, VMH, KEGG or MetaCyc, so a group may be only a fragment of its pathway.

1. chorismate pyruvate-lyase (4-hydroxybenzoate-forming), EC 4.1.3.40
   Chorismate → Pyruvate + 4-Hydroxybenzoate  (cytosol)
   Genes: GAP

2. Hydroxybenzoate octaprenyltransferase, EC 2.5.1.-, 2.5.1.39
   4-Hydroxybenzoate + Farnesylfarnesylgeraniol → PPi + 3-Octaprenyl-4-hydroxybenzoate  (cytosol)
   Genes: peg_2158

3. Octaprenyl-hydroxybenzoate decarboxylase, EC 4.1.1.-
   3-Octaprenyl-4-hydroxybenzoate + H+ → 2-Octaprenylphenol + CO2  (cytosol)
   Genes: peg_1197 or peg_1196 or peg_4770 or peg_4771 or peg_698 or peg_699

4. rxn03394, EC 1.14.13.-
   2-Octaprenylphenol + O2 + NADPH + H+ → NADP + H2O + 2-Octaprenyl-6-hydroxyphenol  (cytosol)
   Genes: peg_1657

5. 2-octaprenyl-6-hydroxyphenol methylase, EC 2.1.1.222
   S-Adenosyl-L-methionine + 2-Octaprenyl-6-hydroxyphenol ⇌ S-Adenosyl-homocysteine + 2-Octaprenyl-6-methoxyphenol + H+  (cytosol)
   Genes: peg_3909

6. 3-demethylubiquinone-9 3-o-methyltransferase, EC 2.1.1.64
   S-Adenosyl-L-methionine + 2-Octaprenyl-3-methyl-5-hydroxy-6-methoxy-1,4-benzoquinone ⇌ Ubiquinone-8 + S-Adenosyl-homocysteine  (cytosol)
   Genes: peg_3909

7. L-Tyrosine:2-oxoglutarate aminotransferase, EC 2.6.1.1, 2.6.1.5, 2.6.1.57
   2-Oxoglutarate + L-Tyrosine ⇌ L-Glutamate + p-hydroxyphenylpyruvate  (cytosol)
   Genes: peg_4562 or peg_2343 or peg_206 or peg_3956

8. Chorismate hydroxymutase, EC 5.4.4.2, 5.4.99.6
   Chorismate ⇌ Isochorismate  (cytosol)
   Genes: GAP

9. 2-succinyl-5-enolpyruvyl-6-hydroxy-3-cyclohexene-1-carboxylate, EC 2.2.1.9
   2-Oxoglutarate + Isochorismate + H+ → CO2 + 2-Succinyl-5-enolpyruvyl-6-hydroxy-3-cyclohexene-1-carboxylate  (cytosol)
   Genes: GAP

10. 2-succinyl-6-hydroxy-2,4-cyclohexadiene-1-carboxylate synthase, EC 4.2.99.20
   2-Succinyl-5-enolpyruvyl-6-hydroxy-3-cyclohexene-1-carboxylate → Pyruvate + SHCHC  (cytosol)
   Genes: GAP

11. O-succinylbenzoate-CoA synthase, EC 4.2.1.113
   SHCHC → Succinylbenzoate + H2O  (cytosol)
   Genes: GAP

12. O-Succinylbenzoate:CoA ligase (AMP-forming), EC 6.2.1.26
   Succinylbenzoate + ATP + H+ + CoA → PPi + AMP + Succinylbenzoyl-CoA  (cytosol)
   Genes: GAP

13. rxn03397, EC 2.1.1.201
   S-Adenosyl-L-methionine + 2-Octaprenyl-6-methoxy-1,4-benzoquinone → S-Adenosyl-homocysteine + 2-Octaprenyl-3-methyl-6-methoxy-1,4-benzoquinone + H+  (cytosol)
   Genes: peg_1658

14. 2-Octaprenyl-3-methyl-6-methoxy-1,4-benzoquinone ,NADPH2:oxygen, EC 1.14.13.-
   O2 + NADPH + 2-Octaprenyl-3-methyl-6-methoxy-1,4-benzoquinone → NADP + H2O + 2-Octaprenyl-3-methyl-5-hydroxy-6-methoxy-1,4-benzoquinone  (cytosol)
   Genes: GAP

15. rxn04674, EC 2.1.1.163
   Demethylphylloquinone + S-Adenosyl-L-methionine → Vitamin K1 + S-Adenosyl-homocysteine + H+  (cytosol)
   Genes: peg_1658

Subsystem: Ubiquinone and other terpenoid-quinone biosynthesis